AGORA2 Salmonella enterica subsp enterica serovar Montevideo str 4441 H: Transport, periplasmatic (part 5 of 5)
Organism: Salmonella enterica subsp enterica serovar Montevideo str 4441 H
1081 reactions.

875. SKF 96990 Glucuronide diffusion extracellular to periplasm
   SKF 96990 Glucuronide [extracellular space] <=> SKF 96990 Glucuronide [periplasm]

876. Glucuronate transport in via proton symport SKF 96990 Glucuronide, periplasmatic
   H+ [periplasm] + SKF 96990 Glucuronide [periplasm] => H+ [cytosol] + SKF 96990 Glucuronide [cytosol]

877. beta-glucuronidase reaction product export SKF 96990, periplasmatic
   SKF 96990 [cytosol] => SKF 96990 [periplasm]

878. SKF 96990 diffusion extracellular to periplasm
   SKF 96990 [extracellular space] <=> SKF 96990 [periplasm]

879. SKF 89124 Glucuronide diffusion extracellular to periplasm
   SKF 89124 Glucuronide [extracellular space] <=> SKF 89124 Glucuronide [periplasm]

880. Glucuronate transport in via proton symport SKF 89124 Glucuronide, periplasmatic
   H+ [periplasm] + SKF 89124 Glucuronide [periplasm] => H+ [cytosol] + SKF 89124 Glucuronide [cytosol]

881. beta-glucuronidase reaction product export Hydroxy Ropinirole, periplasmatic
   Hydroxy Ropinirole [cytosol] => Hydroxy Ropinirole [periplasm]

882. Hydroxy Ropinirole diffusion extracellular to periplasm
   Hydroxy Ropinirole [extracellular space] <=> Hydroxy Ropinirole [periplasm]

883. rosuvastatin-glucuronide diffusion extracellular to periplasm
   rosuvastatin-glucuronide [extracellular space] <=> rosuvastatin-glucuronide [periplasm]

884. Glucuronate transport in via proton symport rosuvastatin-glucuronide, periplasmatic
   H+ [periplasm] + rosuvastatin-glucuronide [periplasm] => H+ [cytosol] + rosuvastatin-glucuronide [cytosol]

885. beta-glucuronidase reaction product export rosuvastatin, periplasmatic
   rosuvastatin [cytosol] => rosuvastatin [periplasm]

886. rosuvastatin diffusion extracellular to periplasm
   rosuvastatin [extracellular space] <=> rosuvastatin [periplasm]

887. R-6-Hydroxywarfarin Glucuronate diffusion extracellular to periplasm
   R-6-Hydroxywarfarin Glucuronate [extracellular space] <=> R-6-Hydroxywarfarin Glucuronate [periplasm]

888. Glucuronate transport in via proton symport R-6-Hydroxywarfarin Glucuronate, periplasmatic
   R-6-Hydroxywarfarin Glucuronate [periplasm] + H+ [periplasm] => R-6-Hydroxywarfarin Glucuronate [cytosol] + H+ [cytosol]

889. beta-glucuronidase reaction product export R-6-Hydroxywarfarin, periplasmatic
   R-6-Hydroxywarfarin [cytosol] => R-6-Hydroxywarfarin [periplasm]

890. R-6-Hydroxywarfarin diffusion extracellular to periplasm
   R-6-Hydroxywarfarin [extracellular space] <=> R-6-Hydroxywarfarin [periplasm]

891. R-7-Hydroxy Warfarin Glucuronate diffusion extracellular to periplasm
   R-7-Hydroxy Warfarin Glucuronate [extracellular space] <=> R-7-Hydroxy Warfarin Glucuronate [periplasm]

892. Glucuronate transport in via proton symport R-7-Hydroxy Warfarin Glucuronate, periplasmatic
   R-7-Hydroxy Warfarin Glucuronate [periplasm] + H+ [periplasm] => R-7-Hydroxy Warfarin Glucuronate [cytosol] + H+ [cytosol]

893. beta-glucuronidase reaction product export R-7-Hydroxywarfarin, periplasmatic
   R-7-Hydroxywarfarin [cytosol] => R-7-Hydroxywarfarin [periplasm]

894. R-7-Hydroxywarfarin diffusion extracellular to periplasm
   R-7-Hydroxywarfarin [extracellular space] <=> R-7-Hydroxywarfarin [periplasm]

895. R-8-Hydroxywarfarin Glucuronate diffusion extracellular to periplasm
   R-8-Hydroxywarfarin Glucuronate [extracellular space] <=> R-8-Hydroxywarfarin Glucuronate [periplasm]

896. Glucuronate transport in via proton symport R-8-Hydroxywarfarin Glucuronate, periplasmatic
   R-8-Hydroxywarfarin Glucuronate [periplasm] + H+ [periplasm] => R-8-Hydroxywarfarin Glucuronate [cytosol] + H+ [cytosol]

897. beta-glucuronidase reaction product export R-8-Hydroxywarfarin, periplasmatic
   R-8-Hydroxywarfarin [cytosol] => R-8-Hydroxywarfarin [periplasm]

898. R-8-Hydroxywarfarin diffusion extracellular to periplasm
   R-8-Hydroxywarfarin [extracellular space] <=> R-8-Hydroxywarfarin [periplasm]

899. Salicin diffusion extracellular to periplasm
   Salicin [extracellular space] <=> Salicin [periplasm]

900. salicin transport via PEP:Pyr PTS, periplasmatic
   Phosphoenolpyruvate [cytosol] + Salicin [periplasm] => Pyruvate [cytosol] + Salicin 6-phosphate [cytosol]

901. D-glucitol diffusion extracellular to periplasm
   D-glucitol [extracellular space] <=> D-glucitol [periplasm]

902. D sorbitol transport via PEPPyr PTS, periplasmatic
   Phosphoenolpyruvate [cytosol] + D-glucitol [periplasm] => Pyruvate [cytosol] + D-Sorbitol 6-phosphate [cytosol]

903. D sorbitol transport in via proton symport, periplasmatic
   H+ [periplasm] + D-glucitol [periplasm] <=> H+ [cytosol] + D-glucitol [cytosol]

904. beta-glucuronidase reaction product export Sb-611855 (Intermediate Of M3), periplasmatic
   Sb-611855 (Intermediate Of M3) [cytosol] => Sb-611855 (Intermediate Of M3) [periplasm]

905. Sb-611855 (Intermediate Of M3) diffusion extracellular to periplasm
   Sb-611855 (Intermediate Of M3) [extracellular space] <=> Sb-611855 (Intermediate Of M3) [periplasm]

906. beta-glucuronidase reaction product export Sb_Y (Intermediate Of M4), periplasmatic
   Sb_Y (Intermediate Of M4) [cytosol] => Sb_Y (Intermediate Of M4) [periplasm]

907. Sb_Y (Intermediate Of M4) diffusion extracellular to periplasm
   Sb_Y (Intermediate Of M4) [extracellular space] <=> Sb_Y (Intermediate Of M4) [periplasm]

908. SCH 488128 diffusion extracellular to periplasm
   SCH 488128 [extracellular space] <=> SCH 488128 [periplasm]

909. Glucuronate transport in via proton symport SCH 488128, periplasmatic
   H+ [periplasm] + SCH 488128 [periplasm] => H+ [cytosol] + SCH 488128 [cytosol]

910. SCH 57871 Glucuronide diffusion extracellular to periplasm
   SCH 57871 Glucuronide [extracellular space] <=> SCH 57871 Glucuronide [periplasm]

911. Glucuronate transport in via proton symport SCH 57871 Glucuronide, periplasmatic
   H+ [periplasm] + SCH 57871 Glucuronide [periplasm] => H+ [cytosol] + SCH 57871 Glucuronide [cytosol]

912. beta-glucuronidase reaction product export SCH 57871, periplasmatic
   SCH 57871 [cytosol] => SCH 57871 [periplasm]

913. SCH 57871 diffusion extracellular to periplasm
   SCH 57871 [extracellular space] <=> SCH 57871 [periplasm]

914. selenite diffusion extracellular to periplasm
   selenite [extracellular space] <=> selenite [periplasm]

915. selenate diffusion extracellular to periplasm
   selenate [extracellular space] <=> selenate [periplasm]

916. D-serine diffusion extracellular to periplasm
   D-serine [extracellular space] <=> D-serine [periplasm]

917. d_Serine transport via proton symport, periplasmatic
   H+ [periplasm] + D-serine [periplasm] <=> H+ [cytosol] + D-serine [cytosol]

918. L-serine diffusion extracellular to periplasm
   L-serine [extracellular space] <=> L-serine [periplasm]

919. Major Facilitator (Mfs) Tcdb:2.A.18.8.1, periplasmatic
   H+ [periplasm] + L-serine [periplasm] => H+ [cytosol] + L-serine [cytosol]

920. Major Facilitator (Mfs) Tcdb:2.A.1.44.1, periplasmatic
   L-serine [periplasm] <=> L-serine [cytosol]

921. Nw 1689 Acyl Glucuronide diffusion extracellular to periplasm
   Nw 1689 Acyl Glucuronide [extracellular space] <=> Nw 1689 Acyl Glucuronide [periplasm]

922. Glucuronate transport in via proton symport Nw 1689 Acyl Glucuronide, periplasmatic
   H+ [periplasm] + Nw 1689 Acyl Glucuronide [periplasm] => H+ [cytosol] + Nw 1689 Acyl Glucuronide [cytosol]

923. beta-glucuronidase reaction product export Nw 1689 (N-Dealkylated Safinamide), periplasmatic
   Nw 1689 (N-Dealkylated Safinamide) [cytosol] => Nw 1689 (N-Dealkylated Safinamide) [periplasm]

924. Nw 1689 (N-Dealkylated Safinamide) diffusion extracellular to periplasm
   Nw 1689 (N-Dealkylated Safinamide) [extracellular space] <=> Nw 1689 (N-Dealkylated Safinamide) [periplasm]

925. Sulfathiazole Glucuronide diffusion extracellular to periplasm
   Sulfathiazole Glucuronide [extracellular space] <=> Sulfathiazole Glucuronide [periplasm]

926. Glucuronate transport in via proton symport Sulfathiazole Glucuronide, periplasmatic
   H+ [periplasm] + Sulfathiazole Glucuronide [periplasm] => H+ [cytosol] + Sulfathiazole Glucuronide [cytosol]

927. beta-glucuronidase reaction product export Sulfathiazole, periplasmatic
   Sulfathiazole [cytosol] => Sulfathiazole [periplasm]

928. Sulfathiazole diffusion extracellular to periplasm
   Sulfathiazole [extracellular space] <=> Sulfathiazole [periplasm]

929. Siroheme diffusion extracellular to periplasm
   Siroheme [extracellular space] <=> Siroheme [periplasm]

930. Siroheme transport via ABC system, periplasmatic
   ATP [cytosol] + H2O [cytosol] + Siroheme [periplasm] => ADP [cytosol] + H+ [cytosol] + phosphate [cytosol] + Siroheme [cytosol]

931. simvastatin-acyl-glucuronide diffusion extracellular to periplasm
   simvastatin-acyl-glucuronide [extracellular space] <=> simvastatin-acyl-glucuronide [periplasm]

932. Glucuronate transport in via proton symport simvastatin-acyl-glucuronide, periplasmatic
   H+ [periplasm] + simvastatin-acyl-glucuronide [periplasm] => H+ [cytosol] + simvastatin-acyl-glucuronide [cytosol]

933. 2-Sulfamoylacetylphenol Glucuronide diffusion extracellular to periplasm
   2-Sulfamoylacetylphenol Glucuronide [extracellular space] <=> 2-Sulfamoylacetylphenol Glucuronide [periplasm]

934. Glucuronate transport in via proton symport 2-Sulfamoylacetylphenol Glucuronide, periplasmatic
   H+ [periplasm] + 2-Sulfamoylacetylphenol Glucuronide [periplasm] => H+ [cytosol] + 2-Sulfamoylacetylphenol Glucuronide [cytosol]

935. beta-glucuronidase reaction product export 2-Sulfamoylacetylphenol, periplasmatic
   2-Sulfamoylacetylphenol [cytosol] => 2-Sulfamoylacetylphenol [periplasm]

936. 2-Sulfamoylacetylphenol diffusion extracellular to periplasm
   2-Sulfamoylacetylphenol [extracellular space] <=> 2-Sulfamoylacetylphenol [periplasm]

937. beta-glucuronidase reaction product export simvastatin dihydroxy acid form, periplasmatic
   simvastatin dihydroxy acid form [cytosol] => simvastatin dihydroxy acid form [periplasm]

938. simvastatin dihydroxy acid form diffusion extracellular to periplasm
   simvastatin dihydroxy acid form [extracellular space] <=> simvastatin dihydroxy acid form [periplasm]

939. SN38 glucuronide diffusion extracellular to periplasm
   SN38 glucuronide [extracellular space] <=> SN38 glucuronide [periplasm]

940. Glucuronate transport in via proton symport SN38 glucuronide, periplasmatic
   H+ [periplasm] + SN38 glucuronide [periplasm] => H+ [cytosol] + SN38 glucuronide [cytosol]

941. beta-glucuronidase reaction product export SN-38 (active metabolite of irinotecan), periplasmatic
   SN-38 [cytosol] => SN-38 [periplasm]

942. SN-38 diffusion extracellular to periplasm
   SN-38 [extracellular space] <=> SN-38 [periplasm]

943. sulfate diffusion extracellular to periplasm
   sulfate [extracellular space] <=> sulfate [periplasm]

944. sulfate transport via ABC system, periplasmatic, EC 3.6.3.25
   ATP [cytosol] + H2O [cytosol] + sulfate [periplasm] => ADP [cytosol] + H+ [cytosol] + phosphate [cytosol] + sulfate [cytosol]

945. Spermidine diffusion extracellular to periplasm
   Spermidine [extracellular space] <=> Spermidine [periplasm]

946. spermidine transport via ABC system, periplasmatic, EC 3.6.3.31
   ATP [cytosol] + H2O [cytosol] + Spermidine [periplasm] => ADP [cytosol] + H+ [cytosol] + phosphate [cytosol] + Spermidine [cytosol]

947. Sulfinpyrazone Glucuronide diffusion extracellular to periplasm
   Sulfinpyrazone Glucuronide [extracellular space] <=> Sulfinpyrazone Glucuronide [periplasm]

948. Glucuronate transport in via proton symport Sulfinpyrazone Glucuronide, periplasmatic
   H+ [periplasm] + Sulfinpyrazone Glucuronide [periplasm] => H+ [cytosol] + Sulfinpyrazone Glucuronide [cytosol]

949. Sulfinpyrazone Sulfone Glucuronide diffusion extracellular to periplasm
   Sulfinpyrazone Sulfone Glucuronide [extracellular space] <=> Sulfinpyrazone Sulfone Glucuronide [periplasm]

950. Glucuronate transport in via proton symport Sulfinpyrazone Sulfone Glucuronide, periplasmatic
   H+ [periplasm] + Sulfinpyrazone Sulfone Glucuronide [periplasm] => H+ [cytosol] + Sulfinpyrazone Sulfone Glucuronide [cytosol]

951. beta-glucuronidase reaction product export Sulfinpyrazone Sulfone, periplasmatic
   Sulfinpyrazone Sulfone [cytosol] => Sulfinpyrazone Sulfone [periplasm]

952. Sulfinpyrazone Sulfone diffusion extracellular to periplasm
   Sulfinpyrazone Sulfone [extracellular space] <=> Sulfinpyrazone Sulfone [periplasm]

953. beta-glucuronidase reaction product export Sulfinpyrazone, periplasmatic
   Sulfinpyrazone [cytosol] => Sulfinpyrazone [periplasm]

954. Sulfinpyrazone diffusion extracellular to periplasm
   Sulfinpyrazone [extracellular space] <=> Sulfinpyrazone [periplasm]

955. Sitagliptin M3 (Ether Glucuronide Conjugate Of A Hydroxylated Derivative) diffusion extracellular to periplasm
   Sitagliptin M3 (Ether Glucuronide Conjugate Of A Hydroxylated Derivative) [extracellular space] <=> Sitagliptin M3 (Ether Glucuronide Conjugate Of A Hydroxylated Derivative) [periplasm]

956. Glucuronate transport in via proton symport Sitagliptin M3 (Ether Glucuronide Conjugate Of A Hydroxylated Derivative), periplasm... <Preview truncated at 128 characters>
   H+ [periplasm] + Sitagliptin M3 (Ether Glucuronide Conjugate Of A Hydroxylated Derivative) [periplasm] => H+ [cytosol] + Sitagliptin M3 (Ether Glucuronide Conjugate Of A Hydroxylated Derivative) [cytosol]

957. Sitagliptin M4 (N-Carbomyl Glucuronide Conjugate) diffusion extracellular to periplasm
   Sitagliptin M4 (N-Carbomyl Glucuronide Conjugate) [extracellular space] <=> Sitagliptin M4 (N-Carbomyl Glucuronide Conjugate) [periplasm]

958. Glucuronate transport in via proton symport Sitagliptin M4 (N-Carbomyl Glucuronide Conjugate), periplasmatic
   H+ [periplasm] + Sitagliptin M4 (N-Carbomyl Glucuronide Conjugate) [periplasm] => H+ [cytosol] + Sitagliptin M4 (N-Carbomyl Glucuronide Conjugate) [cytosol]

959. beta-glucuronidase reaction product export Sitagliptin, periplasmatic
   Sitagliptin [cytosol] => Sitagliptin [periplasm]

960. Sitagliptin diffusion extracellular to periplasm
   Sitagliptin [extracellular space] <=> Sitagliptin [periplasm]

961. Sucrose diffusion extracellular to periplasm
   Sucrose [extracellular space] <=> Sucrose [periplasm]

962. sucrose transport via PEP:Pyr PTS, periplasmatic
   Phosphoenolpyruvate [cytosol] + Sucrose [periplasm] => Pyruvate [cytosol] + Sucrose 6-phosphate [cytosol]

963. S-4-Hydroxywarfarin Glucuronate diffusion extracellular to periplasm
   S-4-Hydroxywarfarin Glucuronate [extracellular space] <=> S-4-Hydroxywarfarin Glucuronate [periplasm]

964. Glucuronate transport in via proton symport S-4-Hydroxywarfarin Glucuronate, periplasmatic
   S-4-Hydroxywarfarin Glucuronate [periplasm] + H+ [periplasm] => S-4-Hydroxywarfarin Glucuronate [cytosol] + H+ [cytosol]

965. beta-glucuronidase reaction product export S-4-Hydroxywarfarin, periplasmatic
   S-4-Hydroxywarfarin [cytosol] => S-4-Hydroxywarfarin [periplasm]

966. S-4-Hydroxywarfarin diffusion extracellular to periplasm
   S-4-Hydroxywarfarin [extracellular space] <=> S-4-Hydroxywarfarin [periplasm]

967. S-6-Hydroxywarfarin Glucuronate diffusion extracellular to periplasm
   S-6-Hydroxywarfarin Glucuronate [extracellular space] <=> S-6-Hydroxywarfarin Glucuronate [periplasm]

968. Glucuronate transport in via proton symport S-6-Hydroxywarfarin Glucuronate, periplasmatic
   S-6-Hydroxywarfarin Glucuronate [periplasm] + H+ [periplasm] => S-6-Hydroxywarfarin Glucuronate [cytosol] + H+ [cytosol]

969. beta-glucuronidase reaction product export S-6-Hydroxywarfarin, periplasmatic
   S-6-Hydroxywarfarin [cytosol] => S-6-Hydroxywarfarin [periplasm]

970. S-6-Hydroxywarfarin diffusion extracellular to periplasm
   S-6-Hydroxywarfarin [extracellular space] <=> S-6-Hydroxywarfarin [periplasm]

971. N-(2-Methyl-3-Chlorophenyl)-Anthranilic Acid diffusion extracellular to periplasm
   N-(2-Methyl-3-Chlorophenyl)-Anthranilic Acid [extracellular space] <=> N-(2-Methyl-3-Chlorophenyl)-Anthranilic Acid [periplasm]

972. Glucuronate transport in via proton symport N-(2-Methyl-3-Chlorophenyl)-Anthranilic Acid, periplasmatic
   H+ [periplasm] + N-(2-Methyl-3-Chlorophenyl)-Anthranilic Acid [periplasm] => H+ [cytosol] + N-(2-Methyl-3-Chlorophenyl)-Anthranilic Acid [cytosol]

973. Taurine diffusion extracellular to periplasm
   Taurine [extracellular space] <=> Taurine [periplasm]

974. Taurocholate diffusion extracellular to periplasm
   taurocholate [extracellular space] <=> taurocholate [periplasm]

975. taurochenodeoxycholate diffusion extracellular to periplasm
   taurochenodeoxycholate [extracellular space] <=> taurochenodeoxycholate [periplasm]

976. Taurodeoxycholic acid diffusion extracellular to periplasm
   Taurodeoxycholic acid [extracellular space] <=> Taurodeoxycholic acid [periplasm]

977. Troglitazone Glucuronide diffusion extracellular to periplasm
   Troglitazone Glucuronide [extracellular space] <=> Troglitazone Glucuronide [periplasm]

978. Glucuronate transport in via proton symport Troglitazone Glucuronide, periplasmatic
   H+ [periplasm] + Troglitazone Glucuronide [periplasm] => H+ [cytosol] + Troglitazone Glucuronide [cytosol]

979. beta-glucuronidase reaction product export Troglitazone, periplasmatic
   Troglitazone [cytosol] => Troglitazone [periplasm]

980. Troglitazone diffusion extracellular to periplasm
   Troglitazone [extracellular space] <=> Troglitazone [periplasm]

981. Thiamin diffusion extracellular to periplasm
   Thiamin [extracellular space] <=> Thiamin [periplasm]

982. thiamine transport via ABC system, periplasmatic
   ATP [cytosol] + H2O [cytosol] + Thiamin [periplasm] => ADP [cytosol] + H+ [cytosol] + phosphate [cytosol] + Thiamin [cytosol]

983. L-threonine diffusion extracellular to periplasm
   L-threonine [extracellular space] <=> L-threonine [periplasm]

984. L-threonine reversible transport via proton symport, periplasmatic
   H+ [periplasm] + L-threonine [periplasm] <=> H+ [cytosol] + L-threonine [cytosol]

985. beta-glucuronidase reaction product export thiomethyl-sulphoxide-conjugate-acetaminophen, periplasmatic
   thiomethyl-sulphoxide-conjugate-acetaminophen [cytosol] => thiomethyl-sulphoxide-conjugate-acetaminophen [periplasm]

986. thiomethyl-sulphoxide-conjugate-acetaminophen diffusion extracellular to periplasm
   thiomethyl-sulphoxide-conjugate-acetaminophen [extracellular space] <=> thiomethyl-sulphoxide-conjugate-acetaminophen [periplasm]

987. Thymidine diffusion extracellular to periplasm
   Thymidine [extracellular space] <=> Thymidine [periplasm]

988. Thymidine Transport in via Proton Symport Reversible, periplasmatic
   H+ [periplasm] + Thymidine [periplasm] <=> H+ [cytosol] + Thymidine [cytosol]

989. beta-glucuronidase reaction product export Tolfenamic Acid 1A, periplasmatic
   Tolfenamic Acid 1A [cytosol] => Tolfenamic Acid 1A [periplasm]

990. Tolfenamic Acid 1A diffusion extracellular to periplasm
   Tolfenamic Acid 1A [extracellular space] <=> Tolfenamic Acid 1A [periplasm]

991. beta-glucuronidase reaction product export Tolfenamic Acid 1B, periplasmatic
   Tolfenamic Acid 1B [cytosol] => Tolfenamic Acid 1B [periplasm]

992. Tolfenamic Acid 1B diffusion extracellular to periplasm
   Tolfenamic Acid 1B [extracellular space] <=> Tolfenamic Acid 1B [periplasm]

993. beta-glucuronidase reaction product export Tolfenamic Acid 1X, periplasmatic
   Tolfenamic Acid 1X [cytosol] => Tolfenamic Acid 1X [periplasm]

994. Tolfenamic Acid 1X diffusion extracellular to periplasm
   Tolfenamic Acid 1X [extracellular space] <=> Tolfenamic Acid 1X [periplasm]

995. beta-glucuronidase reaction product export Tolfenamic Acid 2A, periplasmatic
   Tolfenamic Acid 2A [cytosol] => Tolfenamic Acid 2A [periplasm]

996. Tolfenamic Acid 2A diffusion extracellular to periplasm
   Tolfenamic Acid 2A [extracellular space] <=> Tolfenamic Acid 2A [periplasm]

997. beta-glucuronidase reaction product export Tolfenamic Acid 2, periplasmatic
   Tolfenamic Acid 2 [cytosol] => Tolfenamic Acid 2 [periplasm]

998. Tolfenamic Acid 2 diffusion extracellular to periplasm
   Tolfenamic Acid 2 [extracellular space] <=> Tolfenamic Acid 2 [periplasm]

999. beta-glucuronidase reaction product export Tolfenamic Acid 3, periplasmatic
   Tolfenamic Acid 3 [cytosol] => Tolfenamic Acid 3 [periplasm]

1000. Tolfenamic Acid 3 diffusion extracellular to periplasm
   Tolfenamic Acid 3 [extracellular space] <=> Tolfenamic Acid 3 [periplasm]

1001. beta-glucuronidase reaction product export Tolfenamic Acid 4, periplasmatic
   Tolfenamic Acid 4 [cytosol] => Tolfenamic Acid 4 [periplasm]

1002. Tolfenamic Acid 4 diffusion extracellular to periplasm
   Tolfenamic Acid 4 [extracellular space] <=> Tolfenamic Acid 4 [periplasm]

1003. N-(2-Hydroxymethyl-3-Chlorophenyl)-Anthranilic Acid  diffusion extracellular to periplasm
   N-(2-Hydroxymethyl-3-Chlorophenyl)-Anthranilic Acid [extracellular space] <=> N-(2-Hydroxymethyl-3-Chlorophenyl)-Anthranilic Acid [periplasm]

1004. Glucuronate transport in via proton symport N-(2-Hydroxymethyl-3-Chlorophenyl)-Anthranilic Acid, periplasmatic
   H+ [periplasm] + N-(2-Hydroxymethyl-3-Chlorophenyl)-Anthranilic Acid [periplasm] => H+ [cytosol] + N-(2-Hydroxymethyl-3-Chlorophenyl)-Anthranilic Acid [cytosol]

1005. N-(2-Hydroxymethyl-3-Chloro-4-Hydroxyphenyl)-Anthranilic Acid  diffusion extracellular to periplasm
   N-(2-Hydroxymethyl-3-Chloro-4-Hydroxyphenyl)-Anthranilic Acid [extracellular space] <=> N-(2-Hydroxymethyl-3-Chloro-4-Hydroxyphenyl)-Anthranilic Acid [periplasm]

1006. Glucuronate transport in via proton symport N-(2-Hydroxymethyl-3-Chloro-4-Hydroxyphenyl)-Anthranilic Acid, periplasmatic
   H+ [periplasm] + N-(2-Hydroxymethyl-3-Chloro-4-Hydroxyphenyl)-Anthranilic Acid [periplasm] => H+ [cytosol] + N-(2-Hydroxymethyl-3-Chloro-4-Hydroxyphenyl)-Anthranilic Acid [cytosol]

1007. N-(2-Formyl-3-Chlorophenyl) Anthranilic Acid  diffusion extracellular to periplasm
   N-(2-Formyl-3-Chlorophenyl) Anthranilic Acid [extracellular space] <=> N-(2-Formyl-3-Chlorophenyl) Anthranilic Acid [periplasm]

1008. Glucuronate transport in via proton symport N-(2-Formyl-3-Chlorophenyl) Anthranilic Acid, periplasmatic
   H+ [periplasm] + N-(2-Formyl-3-Chlorophenyl) Anthranilic Acid [periplasm] => H+ [cytosol] + N-(2-Formyl-3-Chlorophenyl) Anthranilic Acid [cytosol]

1009. Tolfenamic Acid M4A diffusion extracellular to periplasm
   Tolfenamic Acid M4A [extracellular space] <=> Tolfenamic Acid M4A [periplasm]

1010. Glucuronate transport in via proton symport Tolfenamic Acid M4A, periplasmatic
   H+ [periplasm] + Tolfenamic Acid M4A [periplasm] => H+ [cytosol] + Tolfenamic Acid M4A [cytosol]

1011. N-(2-Methyl-3- Chloro-4-Hydroxyphenyl)-Anthranilic Acid  diffusion extracellular to periplasm
   N-(2-Methyl-3- Chloro-4-Hydroxyphenyl)-Anthranilic Acid [extracellular space] <=> N-(2-Methyl-3- Chloro-4-Hydroxyphenyl)-Anthranilic Acid [periplasm]

1012. Glucuronate transport in via proton symport N-(2-Methyl-3- Chloro-4-Hydroxyphenyl)-Anthranilic Acid, periplasmatic
   H+ [periplasm] + N-(2-Methyl-3- Chloro-4-Hydroxyphenyl)-Anthranilic Acid [periplasm] => H+ [cytosol] + N-(2-Methyl-3- Chloro-4-Hydroxyphenyl)-Anthranilic Acid [cytosol]

1013. Tolfenamic Acid M5A diffusion extracellular to periplasm
   Tolfenamic Acid M5A [extracellular space] <=> Tolfenamic Acid M5A [periplasm]

1014. Glucuronate transport in via proton symport Tolfenamic Acid M5A, periplasmatic
   H+ [periplasm] + Tolfenamic Acid M5A [periplasm] => H+ [cytosol] + Tolfenamic Acid M5A [cytosol]

1015. Tolfenamic Acid M5B diffusion extracellular to periplasm
   Tolfenamic Acid M5B [extracellular space] <=> Tolfenamic Acid M5B [periplasm]

1016. Glucuronate transport in via proton symport Tolfenamic Acid M5B, periplasmatic
   H+ [periplasm] + Tolfenamic Acid M5B [periplasm] => H+ [cytosol] + Tolfenamic Acid M5B [cytosol]

1017. N-(2-Methyl-3-Chloro-5-Hydroxyphenyl)-Anthranilic Acid  diffusion extracellular to periplasm
   N-(2-Methyl-3-Chloro-5-Hydroxyphenyl)-Anthranilic Acid [extracellular space] <=> N-(2-Methyl-3-Chloro-5-Hydroxyphenyl)-Anthranilic Acid [periplasm]

1018. Glucuronate transport in via proton symport N-(2-Methyl-3-Chloro-5-Hydroxyphenyl)-Anthranilic Acid, periplasmatic
   H+ [periplasm] + N-(2-Methyl-3-Chloro-5-Hydroxyphenyl)-Anthranilic Acid [periplasm] => H+ [cytosol] + N-(2-Methyl-3-Chloro-5-Hydroxyphenyl)-Anthranilic Acid [cytosol]

1019. beta-glucuronidase reaction product export N-(2-Methyl-3-Chloro-5-Hydroxyphenyl)-Anthranilic Acid, periplasmatic
   N-(2-Methyl-3-Chloro-5-Hydroxyphenyl)-Anthranilic Acid [cytosol] => N-(2-Methyl-3-Chloro-5-Hydroxyphenyl)-Anthranilic Acid [periplasm]

1020. N-(2-Carboxy-3-Chlorophenyl)-Anthranilic Acid  diffusion extracellular to periplasm
   N-(2-Carboxy-3-Chlorophenyl)-Anthranilic Acid [extracellular space] <=> N-(2-Carboxy-3-Chlorophenyl)-Anthranilic Acid [periplasm]

1021. Glucuronate transport in via proton symport N-(2-Carboxy-3-Chlorophenyl)-Anthranilic Acid, periplasmatic
   H+ [periplasm] + N-(2-Carboxy-3-Chlorophenyl)-Anthranilic Acid [periplasm] => H+ [cytosol] + N-(2-Carboxy-3-Chlorophenyl)-Anthranilic Acid [cytosol]

1022. N-(2-Methyl-3-Chloro-4-Metoxyphenyl)-Anthranilic Acid  diffusion extracellular to periplasm
   N-(2-Methyl-3-Chloro-4-Metoxyphenyl)-Anthranilic Acid [extracellular space] <=> N-(2-Methyl-3-Chloro-4-Metoxyphenyl)-Anthranilic Acid [periplasm]

1023. Glucuronate transport in via proton symport N-(2-Methyl-3-Chloro-4-Metoxyphenyl)-Anthranilic Acid, periplasmatic
   H+ [periplasm] + N-(2-Methyl-3-Chloro-4-Metoxyphenyl)-Anthranilic Acid [periplasm] => H+ [cytosol] + N-(2-Methyl-3-Chloro-4-Metoxyphenyl)-Anthranilic Acid [cytosol]

1024. beta-glucuronidase reaction product export Tolfenamic Acid, periplasmatic
   Tolfenamic Acid [cytosol] => Tolfenamic Acid [periplasm]

1025. Tolfenamic Acid diffusion extracellular to periplasm
   Tolfenamic Acid [extracellular space] <=> Tolfenamic Acid [periplasm]

1026. Telmisartan Glucuronide diffusion extracellular to periplasm
   Telmisartan Glucuronide [extracellular space] <=> Telmisartan Glucuronide [periplasm]

1027. Glucuronate transport in via proton symport Telmisartan Glucuronide, periplasmatic
   H+ [periplasm] + Telmisartan Glucuronide [periplasm] => H+ [cytosol] + Telmisartan Glucuronide [cytosol]

1028. beta-glucuronidase reaction product export Telmisartan, periplasmatic
   Telmisartan [cytosol] => Telmisartan [periplasm]

1029. Telmisartan diffusion extracellular to periplasm
   Telmisartan [extracellular space] <=> Telmisartan [periplasm]

1030. beta-glucuronidase reaction product export thiomethyl-conjugate-acetaminophen, periplasmatic
   thiomethyl-conjugate-acetaminophen [cytosol] => thiomethyl-conjugate-acetaminophen [periplasm]

1031. thiomethyl-conjugate-acetaminophen diffusion extracellular to periplasm
   thiomethyl-conjugate-acetaminophen [extracellular space] <=> thiomethyl-conjugate-acetaminophen [periplasm]

1032. Trimethylamine N-oxide diffusion extracellular to periplasm
   Trimethylamine N-oxide [extracellular space] <=> Trimethylamine N-oxide [periplasm]

1033. trimethylamine diffusion extracellular to periplasm
   trimethylamine [extracellular space] <=> trimethylamine [periplasm]

1034. Tolcapone N-Acetyl Amino Glucuronide diffusion extracellular to periplasm
   Tolcapone N-Acetyl Amino Glucuronide [extracellular space] <=> Tolcapone N-Acetyl Amino Glucuronide [periplasm]

1035. Glucuronate transport in via proton symport Tolcapone N-Acetyl Amino Glucuronide, periplasmatic
   H+ [periplasm] + Tolcapone N-Acetyl Amino Glucuronide [periplasm] => H+ [cytosol] + Tolcapone N-Acetyl Amino Glucuronide [cytosol]

1036. beta-glucuronidase reaction product export Tolcapone N-Acetyl Amino Metabolite, periplasmatic
   Tolcapone N-Acetyl Amino Metabolite [cytosol] => Tolcapone N-Acetyl Amino Metabolite [periplasm]

1037. Tolcapone N-Acetyl Amino Metabolite diffusion extracellular to periplasm
   Tolcapone N-Acetyl Amino Metabolite [extracellular space] <=> Tolcapone N-Acetyl Amino Metabolite [periplasm]

1038. Tolcapone Amine Glucuronide diffusion extracellular to periplasm
   Tolcapone Amine Glucuronide [extracellular space] <=> Tolcapone Amine Glucuronide [periplasm]

1039. Glucuronate transport in via proton symport Tolcapone Amine Glucuronide, periplasmatic
   H+ [periplasm] + Tolcapone Amine Glucuronide [periplasm] => H+ [cytosol] + Tolcapone Amine Glucuronide [cytosol]

1040. beta-glucuronidase reaction product export Tolcapone Amine Derivative, periplasmatic
   Tolcapone Amine Derivative [cytosol] => Tolcapone Amine Derivative [periplasm]

1041. Tolcapone Amine Derivative diffusion extracellular to periplasm
   Tolcapone Amine Derivative [extracellular space] <=> Tolcapone Amine Derivative [periplasm]

1042. Tolcapone 3-Beta-D-Glucuronide diffusion extracellular to periplasm
   Tolcapone 3-Beta-D-Glucuronide [extracellular space] <=> Tolcapone 3-Beta-D-Glucuronide [periplasm]

1043. Glucuronate transport in via proton symport Tolcapone 3-Beta-D-Glucuronide, periplasmatic
   H+ [periplasm] + Tolcapone 3-Beta-D-Glucuronide [periplasm] => H+ [cytosol] + Tolcapone 3-Beta-D-Glucuronide [cytosol]

1044. beta-glucuronidase reaction product export Tolcapone?Ñ?è, periplasmatic
   Tolcapone [cytosol] => Tolcapone [periplasm]

1045. Tolcapone?Ñ?è diffusion extracellular to periplasm
   Tolcapone [extracellular space] <=> Tolcapone [periplasm]

1046. beta-glucuronidase reaction product export Tempol Hydroxylamine, periplasmatic
   Tempol Hydroxylamine [cytosol] => Tempol Hydroxylamine [periplasm]

1047. Tempol Hydroxylamine diffusion extracellular to periplasm
   Tempol Hydroxylamine [extracellular space] <=> Tempol Hydroxylamine [periplasm]

1048. Tempol 1-O-Glucuronide And 4-O-Glucoside diffusion extracellular to periplasm
   Tempol 1-O-Glucuronide And 4-O-Glucoside [extracellular space] <=> Tempol 1-O-Glucuronide And 4-O-Glucoside [periplasm]

1049. Glucuronate transport in via proton symport Tempol 1-O-Glucuronide And 4-O-Glucoside, periplasmatic
   H+ [periplasm] + Tempol 1-O-Glucuronide And 4-O-Glucoside [periplasm] => H+ [cytosol] + Tempol 1-O-Glucuronide And 4-O-Glucoside [cytosol]

1050. Tempol 4-O-Glucuronide diffusion extracellular to periplasm
   Tempol 4-O-Glucuronide [extracellular space] <=> Tempol 4-O-Glucuronide [periplasm]

1051. Glucuronate transport in via proton symport Tempol 4-O-Glucuronide, periplasmatic
   H+ [periplasm] + Tempol 4-O-Glucuronide [periplasm] => H+ [cytosol] + Tempol 4-O-Glucuronide [cytosol]

1052. beta-glucuronidase reaction product export Tempol 4-O-Glucoside, periplasmatic
   Tempol 4-O-Glucoside [cytosol] => Tempol 4-O-Glucoside [periplasm]

1053. Tempol 4-O-Glucoside diffusion extracellular to periplasm
   Tempol 4-O-Glucoside [extracellular space] <=> Tempol 4-O-Glucoside [periplasm]

1054. Trehalose diffusion extracellular to periplasm
   Trehalose [extracellular space] <=> Trehalose [periplasm]

1055. trehalose transport via PEP:Pyr PTS, periplasmatic, EC 2.7.1.69
   Phosphoenolpyruvate [cytosol] + Trehalose [periplasm] => Pyruvate [cytosol] + alpha,alpha-Trehalose 6-phosphate [cytosol]

1056. L-tryptophan diffusion extracellular to periplasm
   L-tryptophan [extracellular space] <=> L-tryptophan [periplasm]

1057. L-tryptophan reversible transport via proton symport, periplasmatic
   H+ [periplasm] + L-tryptophan [periplasm] <=> H+ [cytosol] + L-tryptophan [cytosol]

1058. thiomethyl-sulphoxide-acetaminophen-glucuronide diffusion extracellular to periplasm
   thiomethyl-sulphoxide-acetaminophen-glucuronide [extracellular space] <=> thiomethyl-sulphoxide-acetaminophen-glucuronide [periplasm]

1059. Glucuronate transport in via proton symport thiomethyl-sulphoxide-acetaminophen-glucuronide, periplasmatic
   H+ [periplasm] + thiomethyl-sulphoxide-acetaminophen-glucuronide [periplasm] => H+ [cytosol] + thiomethyl-sulphoxide-acetaminophen-glucuronide [cytosol]

1060. thiosulfate(2-) diffusion extracellular to periplasm
   thiosulfate(2-) [extracellular space] <=> thiosulfate(2-) [periplasm]

1061. thiosulfate transport via ABC system, periplasmatic, EC 3.6.3.25
   ATP [cytosol] + H2O [cytosol] + thiosulfate(2-) [periplasm] => ADP [cytosol] + H+ [cytosol] + phosphate [cytosol] + thiosulfate(2-) [cytosol]

1062. tetradecanoate (n-C14:0) diffusion extracellular to periplasm
   tetradecanoate (n-C14:0) [extracellular space] <=> tetradecanoate (n-C14:0) [periplasm]

1063. Tetradecanoate transport via proton symport, periplasmatic
   H+ [periplasm] + tetradecanoate (n-C14:0) [periplasm] => H+ [cytosol] + tetradecanoate (n-C14:0) [cytosol]

1064. L-tyrosine diffusion extracellular to periplasm
   L-tyrosine [extracellular space] <=> L-tyrosine [periplasm]

1065. L-tyrosine reversible transport via proton symport, periplasmatic
   H+ [periplasm] + L-tyrosine [periplasm] <=> H+ [cytosol] + L-tyrosine [cytosol]

1066. uracil diffusion extracellular to periplasm
   uracil [extracellular space] <=> uracil [periplasm]

1067. uracil transport in via proton symport, periplasmatic
   H+ [periplasm] + uracil [periplasm] => H+ [cytosol] + uracil [cytosol]

1068. Uridine diffusion extracellular to periplasm
   Uridine [extracellular space] <=> Uridine [periplasm]

1069. Uridine Transport in via Proton Symport Reversible, periplasmatic
   H+ [periplasm] + Uridine [periplasm] <=> H+ [cytosol] + Uridine [cytosol]

1070. L-valine diffusion extracellular to periplasm
   L-valine [extracellular space] <=> L-valine [periplasm]

1071. L-valine transport via ABC system, periplasmatic
   ATP [cytosol] + H2O [cytosol] + L-valine [periplasm] => ADP [cytosol] + H+ [cytosol] + phosphate [cytosol] + L-valine [cytosol]

1072. L-valine reversible transport via proton symport, periplasmatic
   H+ [periplasm] + L-valine [periplasm] <=> H+ [cytosol] + L-valine [cytosol]

1073. Xanthine diffusion extracellular to periplasm
   Xanthine [extracellular space] <=> Xanthine [periplasm]

1074. xanthine transport in via proton symport, periplasmatic
   H+ [periplasm] + Xanthine [periplasm] => H+ [cytosol] + Xanthine [cytosol]

1075. xanthosine diffusion extracellular to periplasm
   xanthosine [extracellular space] <=> xanthosine [periplasm]

1076. Xanthosine transport via proton symport (periplasm), periplasmatic
   H+ [periplasm] + xanthosine [periplasm] <=> H+ [cytosol] + xanthosine [cytosol]

1077. aldehydo-D-xylose diffusion extracellular to periplasm
   aldehydo-D-xylose [extracellular space] <=> aldehydo-D-xylose [periplasm]

1078. D-xylose transport via ABC system, periplasmatic
   ATP [cytosol] + H2O [cytosol] + aldehydo-D-xylose [periplasm] => ADP [cytosol] + H+ [cytosol] + phosphate [cytosol] + aldehydo-D-xylose [cytosol]

1079. D-Xylose Reversible Transport, periplasmatic
   aldehydo-D-xylose [periplasm] <=> aldehydo-D-xylose [cytosol]

1080. Zinc diffusion extracellular to periplasm
   Zinc [extracellular space] <=> Zinc [periplasm]

1081. zinc transport via ABC system, periplasmatic, EC 3.6.3.5
   ATP [cytosol] + H2O [cytosol] + Zinc [periplasm] => ADP [cytosol] + H+ [cytosol] + phosphate [cytosol] + Zinc [cytosol]